Vitamin B12 metabolism in Collinsella sp MS5
Subsystem of AGORA2 Collinsella sp MS5, a genome-scale metabolic model of Collinsella sp MS5, version 2.01. It holds 7 reactions and 1 gene.

1. Cobinamide adenyltransferase (CBIAT), EC 2.5.1.17
   ATP + Cobinamide + H+ <=> Adenosyl cobinamide + triphosphate(5-)  (cytosol)
   Genes: BN1071_RS05265

2. Adenosyl cobinamide kinase (ADOCBIK), EC 2.7.1.156
   Adenosyl cobinamide + ATP => Adenosyl cobinamide phosphate + ADP + H+  (cytosol)

3. Adenosyl cobinamide phosphate guanyltransferase (ACBIPGT), EC 2.7.1.156
   Adenosyl cobinamide phosphate + GTP + H+ => Adenosine-GDP-cobinamide + Diphosphate  (cytosol)

4. Adenosylcobalamin 5-phosphate synthase (ADOCBLS), EC 3.1.3.73
   Adenosine-GDP-cobinamide + N1-(alpha-D-ribosyl)-5,6-dimethylbenzimidazole => Adenosylcobalamin + GMP + H+  (cytosol)

5. Oxygen Independent coproporphyrinogen-III oxidase (CPPPGO2), EC 1.3.99.22
   2 S-Adenosyl-L-methionine + Coproporphyrinogen III => 2 CO2 + 2 5-Deoxyadenosine + 2 L-methionine + Protoporphyrinogen IX  (cytosol)

6. cob(I)yrinic acid a,c-diamide adenosyltransferase (CYRDAAT), EC 2.5.1.17
   ATP + Cob(I)yrinate a,c diamide + H+ => Adenosyl cobyrinate diamide + triphosphate(5-)  (cytosol)
   Genes: BN1071_RS05265

7. alpha-ribazole 5-phosphate phosphatase (RZ5PP), EC 3.1.3.-
   N1-(5-Phospho-alpha-D-ribosyl)-5,6-dimethylbenzimidazole + H2O => phosphate + N1-(alpha-D-ribosyl)-5,6-dimethylbenzimidazole  (cytosol)